One subsystem of . (ModelSEED/MicrobiomeNotebooks), a genome-scale metabolic model of Hungatella hathewayi DSM 13479: 6 reactions and 6 genes.
The model file names no subsystems; reactions are grouped by the subsystem or pathway that their identifiers have in BiGG, VMH, KEGG or MetaCyc, so a group may be only a fragment of its pathway.

reaction | equation | compartment | EC | gene rule | PMID
3-oxo-glutaryl-[acp] methyl ester synthase | Malonyl-acyl-carrierprotein- + Malonyl-acp-methyl-ester <-> CO2 + ACP + 3-Ketoglutaryl-ACP-methyl-ester | cytosol | - | AJJCMD_00255 | -
3-oxo-glutaryl-[acp] methyl ester reductase | NADPH + H+ + 3-Ketoglutaryl-ACP-methyl-ester <-> NADP + 3-Hydroxyglutaryl-ACP-methyl-ester | cytosol | 1.1.1.100 | AJJCMD_00250 | -
RXN-11477 | 3-Hydroxyglutaryl-ACP-methyl-ester -> H2O + Enoylglutaryl-ACP-methyl-esters | cytosol | 4.2.1.59 | AJJCMD_00265 | -
3-oxo-pimeloyl-[acp] methyl ester reductase | NADPH + H+ + 3-Ketopimeloyl-ACP-methyl-esters <-> NADP + 3-hydroxypimeloyl-ACP-methyl-esters | cytosol | 1.1.1.100 | AJJCMD_00250 or AJJCMD_17420 or AJJCMD_27410 or AJJCMD_00250 | -
RXN-11481 | 3-hydroxypimeloyl-ACP-methyl-esters -> H2O + Enoylpimeloyl-ACP-methyl-esters | cytosol | 4.2.1.59 | AJJCMD_00265 | -
RXN-11482 | NADPH + H+ + Enoylpimeloyl-ACP-methyl-esters <-> NADP + O-[S-(6-methoxycarbonylhexanoyl)pantetheine-4'-phosphoryl]-L-serine(1-) residue | cytosol | 1.3.1.10 | AJJCMD_00240 | -

Subsystem: biotin biosynthesis I